Valine, leucine, and isoleucine metabolism in Parasutterella excrementihominis YIT 11859
Subsystem of AGORA 1.03 Parasutterella excrementihominis YIT 11859, a genome-scale metabolic model of Parasutterella excrementihominis YIT 11859. It holds 22 reactions and 17 genes.

1. dihydroxy-acid dehydratase (2,3-dihydroxy-3-methylbutanoate), EC 4.2.1.9
   (R)-2,3-Dihydroxy-3-methylbutanoate => 3-methyl-2-oxobutanoate + H2O  (cytosol)
   Genes: 762966.3.peg.1267

2. 3-methyl-2-oxobutanoate synthase
   3-Carboxy-3-hydroxy-4-methylpentanoate + CoA + H+ <=> 3-methyl-2-oxobutanoate + Acetyl-CoA + H2O  (cytosol)
   Genes: 762966.3.peg.1953

3. 2-oxoisovalerate dehydrogenase (acylating; 3-methyl-2-oxobutanoate), EC 1.2.1.25
   3-methyl-2-oxobutanoate + CoA + NAD+ => CO2 + isobutyryl-CoA(4-) + NADH  (cytosol)

4. Valine Transaminase, EC 2.6.1.42, 2.6.1.6
   2-Oxoglutarate + L-valine <=> 3-methyl-2-oxobutanoate + L-glutamate(1-)  (cytosol)
   Genes: 762966.3.peg.2256

5. Isoleucine Transaminase, EC 2.6.1.42
   2-Oxoglutarate + L-isoleucine <=> 3-methyl-2-oxopentanoate + L-glutamate(1-)  (cytosol)
   Genes: 762966.3.peg.2256

6. 2-oxoisovalerate dehydrogenase (acylating; 3-methyl-2-oxopentanoate), EC 1.2.1, 1.2.1.25
   3-methyl-2-oxopentanoate + CoA + NAD+ => 2-methylbutanoyl-CoA(4-) + CO2 + NADH  (cytosol)
   Genes: unknown gene

7. Leucine Transaminase, EC 2.6.1.42, 2.6.1.6, 2.6.1.67
   2-Oxoglutarate + L-leucine <=> 4-methyl-2-oxopentanoate + L-glutamate(1-)  (cytosol)
   Genes: 762966.3.peg.2256

8. 2-oxoisovalerate dehydrogenase (acylating; 4-methyl-2-oxopentaoate), EC 1.2.1, 1.2.1.25
   4-methyl-2-oxopentanoate + CoA + NAD+ <=> CO2 + Isovaleryl-CoA + NADH  (cytosol)
   Genes: unknown gene

9. 3-isopropylmalate dehydrogenase (EC 1.1.1.85)
   3-Carboxy-2-hydroxy-4-methylpentanoate + NAD+ <=> 3-Carboxy-4-methyl-2-oxopentanoate + H+ + NADH  (cytosol)
   Genes: 762966.3.peg.2036

10. 2-Oxo-4-methyl-3-carboxypentanoate decarboxylation, EC 1.1.1.85
   3-Carboxy-4-methyl-2-oxopentanoate + H+ => 4-methyl-2-oxopentanoate + CO2  (cytosol)
   Genes: g.3277.peg.1330

11. 3-isopropylmalate dehydratase, EC 4.2.1.33
   3-Carboxy-2-hydroxy-4-methylpentanoate <=> 2-Isopropylmaleate + H2O  (cytosol)
   Genes: 762966.3.peg.1284 or 762966.3.peg.1285 or 762966.3.peg.2037 or 762966.3.peg.2038

12. 2-isopropylmalate hydratase, EC 4.2.1.33
   2-Isopropylmaleate + H2O <=> 3-Carboxy-3-hydroxy-4-methylpentanoate  (cytosol)
   Genes: (g.3277.peg.900 or g.3277.peg.1231) or (g.3277.peg.17 or g.3277.peg.1668) or ((g.3277.peg.900 or g.3277.peg.1231) and (g.3277.peg.1668 or g.3277.peg.17))

13. ketol-acid reductoisomerase (2,3-dihydroxy-3-methylbutanoate), EC 1.1.1.383, 1.1.1.86
   (R)-2,3-Dihydroxy-3-methylbutanoate + NADP+ <=> (S)-2-Acetolactate + H+ + NADPH  (cytosol)
   Genes: 762966.3.peg.37

14. 2-Acetolactate pyruvate-lyase (carboxylating), EC 2.2.1.6
   (S)-2-Acetolactate + Thiamine diphosphate <=> Hydroxy ethyl Thiamin diphosphate + pyruvate  (cytosol)
   Genes: 762966.3.peg.38 or 762966.3.peg.39

15. (S)-2-Aceto-2-hydroxybutanoate pyruvate-lyase (carboxylating)
   2-Oxobutanoate + Hydroxy ethyl Thiamin diphosphate <=> (S)-2-Aceto-2-hydroxybutanoate + Thiamine diphosphate  (cytosol)
   Genes: 762966.3.peg.38 or 762966.3.peg.39

16. (S)-2-Aceto-2-hydroxybutanoate isomerase
   (S)-2-Aceto-2-hydroxybutanoate <=> (R)-3-Hydroxy-3-methyl-2-oxopentanoate  (cytosol)
   Genes: g.3277.peg.1484 or g.3277.peg.1484

17. (R)-2,3-Dihydroxy-3-methylpentanoate:NADP+ oxidoreductase
   (R)-2,3-Dihydroxy-3-methylpentanoate + NADP+ <=> (R)-3-Hydroxy-3-methyl-2-oxopentanoate + H+ + NADPH  (cytosol)
   Genes: g.3277.peg.1484 or g.3277.peg.1484

18. ketol-acid reductoisomerase (2-Acetolactate), EC 1.1.1.86
   (S)-2-Aceto-2-hydroxybutanoate + H+ + NADPH <=> (R)-2,3-Dihydroxy-3-methylpentanoate + NADP+  (cytosol)
   Genes: 762966.3.peg.37

19. Dihydroxy-acid dehydratase (2,3-dihydroxy-3-methylpentanoate), EC 4.2.1.9
   (R)-2,3-Dihydroxy-3-methylpentanoate => 3-methyl-2-oxopentanoate + H2O  (cytosol)
   Genes: 762966.3.peg.1267

20. pyruvatethiamin diphosphate acetaldehydetransferase
   H+ + pyruvate + Thiamine diphosphate => CO2 + Hydroxy ethyl Thiamin diphosphate  (cytosol)
   Genes: 762966.3.peg.38 or 762966.3.peg.39

21. (S)-2-Acetolactate isomerase
   (S)-2-Acetolactate <=> 2-Oxo-3-hydroxyisovalerate  (cytosol)
   Genes: g.3277.peg.1484

22. ketol-acid reductoisomerase (2,3-dihydroxy-3-methylbutanoate)
   (R)-2,3-Dihydroxy-3-methylbutanoate + NADP+ <=> 2-Oxo-3-hydroxyisovalerate + H+ + NADPH  (cytosol)
   Genes: 762966.3.peg.37

Genes: g.3277.peg.1484, 762966.3.peg.1953, 762966.3.peg.38, 762966.3.peg.39, 762966.3.peg.1267, 762966.3.peg.2256, 762966.3.peg.2036, 762966.3.peg.1284, 762966.3.peg.1285, 762966.3.peg.2037, 762966.3.peg.2038, g.3277.peg.900, g.3277.peg.1231, g.3277.peg.17, g.3277.peg.1668, 762966.3.peg.37, g.3277.peg.1330